Transport of unknown mechanism in an organism or community that the file does not name
Subsystem of P3_C9 (Mvgnu/glyclact), a genome-scale metabolic model of an organism or community that the file does not name. It holds 4 reactions and 1 gene.
The model file names no subsystems; reactions are grouped by the subsystem or pathway that their identifiers have in BiGG, VMH, KEGG or MetaCyc, so a group may be only a fragment of its pathway.

reaction | equation | compartment | EC | gene rule | PMID
DH23t | 2,3-Dihydroxybenzoate [cytosol] + H+ [cytosol] => 2,3-dihydroxybenzoate [extracellular space] | several | - | - | -
PIt: Inorganic phosphate exchange, diffusion | Phosphate [cytosol] => Phosphate [extracellular space] | several | - | ANFKBPLA_01967 | -
Boundary reactions, cytosol, both ways: 4-Aminobenzoate; Biotin.